target_model_Cluster01_t1pks_nrps (kaist-sbml/gem): Pentose Phosphate Pathway
Organism: an organism or community that the file does not name
14 reactions and 27 genes.

1. 2-dehydro-3-deoxy-phosphogluconate aldolase (EDA), EC 4.1.2.14, 4.1.2.55
   2-Dehydro-3-deoxy-D-gluconate 6-phosphate => Glyceraldehyde 3-phosphate + Pyruvate  (cytoplasm)
   Genes: SCO0852 or XNR_RS22710 or SCO3495

2. transaldolase (TALA), EC 2.2.1.2
   Glyceraldehyde 3-phosphate + Sedoheptulose 7-phosphate <=> D-Erythrose 4-phosphate + D-Fructose 6-phosphate  (cytoplasm)
   Genes: XNR_RS24410

3. Sedoheptulose 1,7-bisphosphate D-glyceraldehyde-3-phosphate-lyase (FBA3), EC 4.1.2, 4.1.2.13
   Sedoheptulose 1,7-bisphosphate <=> Dihydroxyacetone phosphate + D-Erythrose 4-phosphate  (cytoplasm)
   Genes: XNR_RS15860

4. transketolase (TKT2), EC 2.2.1.1
   D-Xylulose 5-phosphate + D-Erythrose 4-phosphate <=> Glyceraldehyde 3-phosphate + D-Fructose 6-phosphate  (cytoplasm)
   Genes: XNR_RS24415 or XNR_RS24415

5. transketolase (TKT1), EC 2.2.1.1
   D-Xylulose 5-phosphate + alpha-D-Ribose 5-phosphate <=> Glyceraldehyde 3-phosphate + Sedoheptulose 7-phosphate  (cytoplasm)
   Genes: XNR_RS24415 or XNR_RS24415

6. phosphofructokinase (s7p) (PFK_3), EC 2.7.1, 2.7.1.11
   ATP + Sedoheptulose 7-phosphate => Sedoheptulose 1,7-bisphosphate + H+ + ADP  (cytoplasm)
   Genes: XNR_RS27740 or XNR_RS06970 or XNR_RS27740 or XNR_RS06970

7. glucose 1-dehydrogenase (G1DH)
   D-Glucose + Nicotinamide adenine dinucleotide => H+ + D-Glucono-1,5-lactone + Nicotinamide adenine dinucleotide - reduced  (cytoplasm)
   Genes: XNR_RS25880 or XNR_RS29155 or XNR_RS18940 or XNR_RS25470 or XNR_RS22095 or XNR_RS04475 or XNR_RS27235 or XNR_RS24800 or XNR_RS04485

8. glucose 6-phosphate dehydrogenase (G6PDH2)
   Nicotinamide adenine dinucleotide phosphate + D-Glucose 6-phosphate => 6-phospho-D-glucono-1,5-lactone + Nicotinamide adenine dinucleotide phosphate - reduced + H+  (cytoplasm)
   Genes: XNR_RS00680 or XNR_RS24405

9. 6-phosphogluconolactonase (PGL), EC 3.1.1.31
   6-phospho-D-glucono-1,5-lactone + H2O => 6-Phospho-D-gluconate + H+  (cytoplasm)
   Genes: XNR_RS24395

10. phosphogluconate dehydrogenase (NADP) (GND), EC 1.1.1.351, 1.1.1.44
   Nicotinamide adenine dinucleotide phosphate + 6-Phospho-D-gluconate => D-Ribulose 5-phosphate + CO2 + Nicotinamide adenine dinucleotide phosphate - reduced  (cytoplasm)
   Genes: XNR_RS27960 or XNR_RS14915 or XNR_RS27960 or XNR_RS14915 Closed in the default model.

11. ribulose 5-phosphate 3-epimerase (RPE), EC 5.1.3.1
   D-Ribulose 5-phosphate <=> D-Xylulose 5-phosphate  (cytoplasm)
   Genes: XNR_RS26700

12. phosphoketolase (PKT)
   Phosphate + D-Xylulose 5-phosphate => Glyceraldehyde 3-phosphate + Acetyl phosphate + H2O  (cytoplasm)
   Genes: XNR_RS04095

13. ribose-5-phosphate isomerase (RPI), EC 5.3.1.6
   alpha-D-Ribose 5-phosphate <=> D-Ribulose 5-phosphate  (cytoplasm)
   Genes: SCO0579 or SCO1224 or XNR_RS21370

14. phosphogluconate dehydrogenase (NAD) (GND2)
   6-Phospho-D-gluconate + Nicotinamide adenine dinucleotide => Nicotinamide adenine dinucleotide - reduced + CO2 + D-Ribulose 5-phosphate  (cytoplasm)
   Genes: XNR_RS27960 or XNR_RS14915 or XNR_RS27960 or XNR_RS14915

Genes: SCO0852, XNR_RS22710, SCO3495, XNR_RS15860, XNR_RS25880, XNR_RS29155, XNR_RS18940, XNR_RS25470, XNR_RS22095, XNR_RS04475, XNR_RS27235, XNR_RS24800, XNR_RS04485, XNR_RS00680, XNR_RS24405, XNR_RS27960, XNR_RS14915, XNR_RS27740, XNR_RS06970, XNR_RS24395, XNR_RS04095, XNR_RS26700, SCO0579, SCO1224, XNR_RS21370, XNR_RS24410, XNR_RS24415